COA SYNTHESIS in an organism or community that the file does not name
Subsystem of IFFL_catalytic_stage2 (tkn-tub/bioelectrodynamics), a genome-scale metabolic model of an organism or community that the file does not name. It holds 3 reactions.
The model file names no subsystems; reactions are grouped by the subsystem or pathway that their identifiers have in BiGG, VMH, KEGG or MetaCyc, so a group may be only a fragment of its pathway.

reaction | equation | compartment | EC | gene rule | PMID
r0578: ATP:Pantothenate 4-Phosphotransferase | ATP + Pantetheine → ADP + H+ + Pantetheine 4-Phosphate | cytosol | 2.7.1.33 | - | -
PTPAT: Phosphopantetheine Adenylyltransferase (Ec 2.7.7.3) | ATP + H+ + Pantetheine 4-Phosphate → Dephospho Coenzyme A + Diphosphate | cytosol | - | - | -
DPCOAPPe: Pyrophasphatase (Dephospho Coenzyme A, Extracellular) | Dephospho Coenzyme A + H2O → AMP + 2 H+ + Pantetheine 4-Phosphate | cytosol | 3.6.1.9 | - | -